mupirocin biosynthesis in an organism or community that the file does not name
Subsystem of SGB_006 (petemeng/metagenomics-best-practices), a genome-scale metabolic model of an organism or community that the file does not name. It holds 3 reactions and 6 genes.

1. Malonyl-CoA:[acyl-carrier-protein] S-malonyltransferase (rxn05465_c0), EC 2.3.1.85, 2.3.1.86
   Malonyl-CoA + ACP → CoA + Malonyl-acyl-carrierprotein-  (cytosol)
   Genes: SGB_006__k141_14574_10 or SGB_006__k141_26827_2 or SGB_006__k141_30010_7 or SGB_006__k141_45418_13 or SGB_006__k141_46508_5
   KEGG R01626; MetaNetX MNXR101421

2. malonyl-[acyl-carrier-protein] carboxy-lyase (rxn08861_c0), EC 2.3.1.-, 2.3.1.41, 4.1.1.-
   H+ + Malonyl-acyl-carrierprotein- → CO2 + Acetyl-ACP  (cytosol)
   KEGG R09482; MetaNetX MNXR101327

3. dTDP-4-amino-4,6-dideoxy-D-glucose acetyltransferase (rxn11409_c0), EC 4.6.1.12
   Acetyl-CoA + dTDP-4-amino-4,6-dideoxy-D-galactose → H+ + CoA + dTDP-4-acetamido-4,6-dideoxy-D-galactose  (cytosol)
   Genes: SGB_006__k141_33055_6
   KEGG R10142; MetaNetX MNXR104757

Genes: SGB_006__k141_14574_10, SGB_006__k141_26827_2, SGB_006__k141_30010_7, SGB_006__k141_45418_13, SGB_006__k141_46508_5, SGB_006__k141_33055_6